AGORA 1.03 Dermacoccus nishinomiyaensis: Pyrimidine catabolism
Organism: Dermacoccus nishinomiyaensis
12 reactions and 7 genes.

1. dCTP aminohydrolase (dUMP-forming)
   dCTP + 2 H2O -> dUMP + Ammonium + Diphosphate  (cytosol)
   Genes: g.244937.CDS.2014

2. 5-Nucleotidase (dUMP), EC 3.1.3.5, 3.1.3.89
   dUMP + H2O -> Deoxyuridine + phosphate  (cytosol)
   Genes: g.244937.CDS.81

3. Dihydropyrimidinase (5, 6-Dihydrouracil), EC 3.5.2.2
   5,6-dihydrouracil + H2O -> N-carbamoyl-beta-alaninate + H+  (cytosol)
   Genes: g.244937.CDS.2802

4. Dihydropyrimidinase (Dihydrothymine), EC 3.5.2.2
   5,6-dihydrothymine + H2O -> 3-Ureidoisobutyrate + H+  (cytosol)
   Genes: g.244937.CDS.2802

5. DUTP Diphosphatase, EC 3.6.1.-, 3.6.1.23, 3.6.1.9
   dUTP + H2O -> dUMP + H+ + Diphosphate  (cytosol)
   Genes: g.244937.CDS.1434 or g.244937.CDS.1138

6. 5-Nucleotidase (UMP), EC 3.1.3.5
   H2O + UMP -> phosphate + Uridine  (cytosol)
   Genes: g.244937.CDS.81

7. 5-Nucleotidase (dCMP), EC 3.1.3.5, 3.1.3.89
   dCMP + H2O -> Deoxycytidine + phosphate  (cytosol)
   Genes: g.244937.CDS.81

8. Deoxycytidine Deaminase, EC 3.5.4.5
   Deoxycytidine + H2O + H+ -> Deoxyuridine + Ammonium  (cytosol)
   Genes: g.244937.CDS.2014 or g.244937.CDS.2687

9. 5-Nucleotidase (CMP), EC 3.1.3.5, 3.1.3.91
   CMP + H2O -> Cytidine + phosphate  (cytosol)
   Genes: g.244937.CDS.81

10. Cytidine Deaminase, EC 3.5.4.5
   Cytidine + H2O + H+ -> Ammonium + Uridine  (cytosol)
   Genes: g.244937.CDS.2014 or g.244937.CDS.2687

11. 5-Nucleotidase (dTMP), EC 3.1.3.35, 3.1.3.5, 3.1.3.89
   dTMP + H2O -> phosphate + Thymidine  (cytosol)
   Genes: g.244937.CDS.81

12. Thymidine Phosphorylase, EC 2.4.2.2, 2.4.2.4
   phosphate + Thymidine <-> 2-Deoxy-D-ribose 1-phosphate + Thymine  (cytosol)
   Genes: g.244937.CDS.2077